A KEGG organism pathway
Organism: Arthrobacter sp. Rue61a (Prokaryotes > Bacteria > Actinomycetota > Arthrobacter)
Genes are placed on KEGG's reference pathway by orthology. The organism may not use every step.

[Reaction sequence 1 (genes listed for only part of it)]
1) Sulfate => Adenylyl sulfate. ATP + Sulfate <=> Diphosphate + Adenylyl sulfate (R00529, EC 2.7.7.4). Catalysed by sulfate adenylyltransferase subunit 1: cysNC (ARUE_c32380); sulfate adenylyltransferase subunit 2: mmcV (ARUE_c32390).
2) Adenylyl sulfate => 3'-Phosphoadenylyl sulfate. Reaction R00509. No gene is listed for this step.
3) 3'-Phosphoadenylyl sulfate => Sulfite. Thioredoxin + 3'-Phosphoadenylyl sulfate <=> Thioredoxin disulfide + Sulfite + Adenosine 3',5'-bisphosphate (R02021, EC 1.8.4.8). Catalysed by phosphoadenosine phosphosulfate reductase: cysH (ARUE_c32400).
4) Sulfite => Hydrogen sulfide. Hydrogen sulfide + 6 Oxidized ferredoxin + 3 H2O <=> Sulfite + 6 Reduced ferredoxin + 6 H+ (R00859, EC 1.8.7.1). Catalysed by sulfite reductase (ferredoxin): sir2 (ARUE_c32410).

[Further reactions]
* Hydrogen sulfide => L-Cysteine. O-Acetyl-L-serine + Hydrogen sulfide <=> L-Cysteine + Acetate (R00897, EC 2.5.1.47). Catalysed by cysteine synthase: cysK (ARUE_c25710), ARUE_c27840.

The pathway described above: Sulfur cycle - Arthrobacter sp. Rue61a
KEGG pathway arr01320
Class: Pathway map

[Modules complete in this genome]
* Cysteine biosynthesis, serine => cysteine (M00021)
